Propanoate metabolism in Parageobacillus toebii
Subsystem of Parageobacillus_toebii_MAG_01__testmultiplegenomes_RAST_fbamodel_SEED_model (TheMEMOLab/SalmonMicrobialGenomeAtlas_SMGA), a genome-scale metabolic model of Parageobacillus toebii. It holds 4 reactions and 6 genes.
The model file names no subsystems; reactions are grouped by the subsystem or pathway that their identifiers have in BiGG, VMH, KEGG or MetaCyc, so a group may be only a fragment of its pathway.

1. propanoyl CoA formate C propanoyltransferase (rxn04794_c0), EC 2.3.1.-, 2.3.1.54
   CoA + 2-Oxobutyrate <=> Formate + Propionyl-CoA  (cytosol_0)
   Genes: Parageobacillus_toebii_MAG_01__testmultiplegenomes.RAST.CDS.1573 or Parageobacillus_toebii_MAG_01__testmultiplegenomes.RAST.CDS.75

2. S methylmalonyl CoA carboxy lyase propanoyl CoA forming (rxn00672_c0), EC 4.1.1.41, 4.1.1.94, 7.2.4.3
   H+ + D-methylmalonyl-CoA => CO2 + Propionyl-CoA  (cytosol_0)
   Genes: Parageobacillus_toebii_MAG_01__testmultiplegenomes.RAST.CDS.150

3. Propionyladenylate CoA propionyltransferase (rxn00675_c0), EC 6.2.1.1, 6.2.1.17
   CoA + Propionyladenylate => AMP + H+ + Propionyl-CoA  (cytosol_0)
   Genes: Parageobacillus_toebii_MAG_01__testmultiplegenomes.RAST.CDS.480

4. Propane-1,3-diol:NAD+ 1-oxidoreductase (rxn01710_c0), EC 1.1.1.1, 1.1.1.202
   NADH + H+ + Propanal <=> NAD + Optal  (cytosol_0)
   Genes: Parageobacillus_toebii_MAG_01__testmultiplegenomes.RAST.CDS.2053 or Parageobacillus_toebii_MAG_01__testmultiplegenomes.RAST.CDS.705

Genes: Parageobacillus_toebii_MAG_01__testmultiplegenomes.RAST.CDS.1573, Parageobacillus_toebii_MAG_01__testmultiplegenomes.RAST.CDS.75, Parageobacillus_toebii_MAG_01__testmultiplegenomes.RAST.CDS.150, Parageobacillus_toebii_MAG_01__testmultiplegenomes.RAST.CDS.480, Parageobacillus_toebii_MAG_01__testmultiplegenomes.RAST.CDS.2053, Parageobacillus_toebii_MAG_01__testmultiplegenomes.RAST.CDS.705